A KEGG organism pathway
Organism: Cellvibrio sp. KY-GH-1 (Prokaryotes > Bacteria > other Gammaproteobacteria > Cellvibrio)
The steps and any description are KEGG's general ones. This genome's genes are matched to them by orthology.

Genes:
D0C16_03125: DNA polymerase III subunit epsilon [K02342; EC 2.7.7.7]
D0C16_09565: 3'-5' exonuclease [K02342; EC 2.7.7.7]
D0C16_09195: DNA polymerase III subunit alpha [K02337; EC 2.7.7.7]
D0C16_07485: DNA polymerase III subunit gamma/tau [K02343; EC 2.7.7.7]
D0C16_04245: DNA polymerase III subunit delta' [K02341; EC 2.7.7.7]
D0C16_19165: DNA polymerase III subunit delta [K02340; EC 2.7.7.7]
D0C16_05065: DNA polymerase III subunit chi [K02339; EC 2.7.7.7]
D0C16_16940: DNA polymerase III subunit beta [K02338; EC 2.7.7.7]
D0C16_21410: replicative DNA helicase [K02314; EC 5.6.2.3]
D0C16_12260: DNA primase [K02316; EC 2.7.7.101]
D0C16_08035: hypothetical protein [K03111]
D0C16_08430: single-stranded DNA-binding protein [K03111]
ssb (D0C16_19815): single-stranded DNA-binding protein [K03111]
D0C16_03120: ribonuclease HI [K03469; EC 3.1.26.4]
D0C16_03450: ribonuclease HI [K03469; EC 3.1.26.4]
D0C16_09200: ribonuclease HII [K03470; EC 3.1.26.4]
D0C16_16080: DNA polymerase I [K02335; EC 2.7.7.7]
ligA (D0C16_02935): NAD-dependent DNA ligase LigA [K01972; EC 6.5.1.2]

This pathway is DNA replication - Cellvibrio sp. KY-GH-1.
KEGG pathway ceg03030
Class: Genetic Information Processing > Replication and repair
